# Metabolic pathways - Bacillus subtilis subsp. subtilis AG1839 (part 5 of 8)
KEGG pathway bsut01100
Organism: Bacillus subtilis subsp. subtilis AG1839 (Prokaryotes > Bacteria > Bacilli > Bacillus)
Projected from a reference pathway through KEGG orthologs, so not all of it need apply to this organism.

Tyrosine biosynthesis, chorismate => HPP => tyrosine (module M00025, partly present)
(3) 3-(4-Hydroxyphenyl)pyruvate <=> L-Tyrosine. L-Tyrosine + 2-Oxoglutarate <=> 3-(4-Hydroxyphenyl)pyruvate + L-Glutamate (R00734, EC 2.6.1.1, 2.6.1.9). Catalysed by aspartate aminotransferase: aspB; histidinol-phosphate aminotransferase: hisC; aspartate aminotransferase: yhdR.

GABA (gamma-Aminobutyrate) shunt (module M00027, partly present)
(1) L-Glutamate <=> 4-Aminobutanoate. Reaction R00261. No gene is listed for this step.
(2) 4-Aminobutanoate <=> Succinate semialdehyde. 4-Aminobutanoate + 2-Oxoglutarate <=> Succinate semialdehyde + L-Glutamate (R01648, EC 2.6.1.19). Catalysed by 4-aminobutyrate aminotransferase / (S)-3-amino-2-methylpropionate transaminase / 5-aminovalerate transaminase: gabT (BSUB_00441).
(3) Succinate semialdehyde <=> Succinate. Succinate semialdehyde + NAD+ + H2O <=> Succinate + NADH + H+ (R00713, EC 1.2.1.16). Catalysed by succinate-semialdehyde dehydrogenase / glutarate-semialdehyde dehydrogenase: gabD (BSUB_00442). Alternatively: Succinate semialdehyde + NADP+ + H2O <=> Succinate + NADPH + H+ (R00714, EC 1.2.1.16, 1.2.1.79). Catalysed by succinate-semialdehyde dehydrogenase / glutarate-semialdehyde dehydrogenase: gabD.

Coenzyme M biosynthesis (module M00358, partly present)
(1) Phosphoenolpyruvate <=> (2R)-O-Phospho-3-sulfolactate. (2R)-O-Phospho-3-sulfolactate <=> Sulfite + Phosphoenolpyruvate (R07476, EC 4.4.1.19). Catalysed by phosphosulfolactate synthase: yitD (BSUB_01192).
(2) (2R)-O-Phospho-3-sulfolactate <=> (2R)-3-Sulfolactate. (2R)-O-Phospho-3-sulfolactate + H2O <=> (2R)-3-Sulfolactate + Orthophosphate (R05789, EC 3.1.3.71). Catalysed by 2-phosphosulfolactate phosphatase: yitC (BSUB_01191).
(3) (2R)-3-Sulfolactate <=> 3-Sulfopyruvate. (2R)-3-Sulfolactate + NAD+ <=> 3-Sulfopyruvate + NADH + H+ (R07136, EC 1.1.1.37). Catalysed by malate dehydrogenase: mdh.
(4) 3-Sulfopyruvate <=> Sulfoacetaldehyde. Reaction R05774. No gene is listed for this step.
(5) Sulfoacetaldehyde <=> Coenzyme M. Reaction R09153. No gene is listed for this step.

C1-unit interconversion, prokaryotes (module M00140, partly present)
(1) Tetrahydrofolate <=> 5,10-Methylenetetrahydrofolate. 5,10-Methylenetetrahydrofolate + Glycine + H2O <=> Tetrahydrofolate + L-Serine (R00945, EC 2.1.2.1). Catalysed by glycine hydroxymethyltransferase: glyA (BSUB_03925).
(2) 5,10-Methylenetetrahydrofolate <=> 5,10-Methenyltetrahydrofolate. 5,10-Methylenetetrahydrofolate + NADP+ <=> 5,10-Methenyltetrahydrofolate + NADPH (R01220, EC 1.5.1.5). Catalysed by methylenetetrahydrofolate dehydrogenase (NADP+) / methenyltetrahydrofolate cyclohydrolase: folD (BSUB_02606).
(3) 5,10-Methenyltetrahydrofolate <=> 10-Formyltetrahydrofolate. 5,10-Methenyltetrahydrofolate + H2O <=> 10-Formyltetrahydrofolate + H+ (R01655, EC 3.5.4.9). Catalysed by methylenetetrahydrofolate dehydrogenase (NADP+) / methenyltetrahydrofolate cyclohydrolase: folD.
(4) 10-Formyltetrahydrofolate <=> Tetrahydrofolate. Reaction R00943. No gene is listed for this step.

Isoleucine biosynthesis, pyruvate => 2-oxobutanoate (module M00535, partly present)
(1) Pyruvate <=> (R)-2-Methylmalate. Reaction R07399. No gene is listed for this step.
(2) (R)-2-Methylmalate <=> 2-Methylmaleate. (R)-2-Methylmalate <=> 2-Methylmaleate + H2O (R03896, EC 4.2.1.35). Catalysed by 3-isopropylmalate/(R)-2-methylmalate dehydratase large subunit: leuC; 3-isopropylmalate/(R)-2-methylmalate dehydratase small subunit: leuD.
(3) 2-Methylmaleate <=> D-erythro-3-Methylmalate. 2-Methylmaleate + H2O <=> D-erythro-3-Methylmalate (R03898, EC 4.2.1.35). Catalysed by 3-isopropylmalate/(R)-2-methylmalate dehydratase large subunit: leuC; 3-isopropylmalate/(R)-2-methylmalate dehydratase small subunit: leuD.
(4) D-erythro-3-Methylmalate <=> 2-Oxobutanoate. 2-Oxobutanoate + CO2 + NADH + H+ <=> D-erythro-3-Methylmalate + NAD+ (R00994, EC 1.1.1.85). Catalysed by 3-isopropylmalate dehydrogenase: leuB.

Acylglycerol degradation (module M00098, partly present)
(1) Triacylglycerol <=> 1,2-Diacyl-sn-glycerol. Triacylglycerol + H2O <=> 1,2-Diacyl-sn-glycerol + Fatty acid (R02250, EC 3.1.1.3). Catalysed by triacylglycerol lipase: estA (BSUB_00319), estB (BSUB_00910).
(2) 1,2-Diacyl-sn-glycerol <=> 1-Acylglycerol. 1,2-Diacyl-sn-glycerol + H2O <=> 1-Acylglycerol + Fatty acid (R02687, EC 3.1.1.3). Catalysed by triacylglycerol lipase: estA, estB.
(3) 1-Acylglycerol <=> Glycerol. Reaction R01351. No gene is listed for this step.

Glycogen degradation, glycogen => glucose-6P (module M00855, partly present)
(1) Starch <=> D-Glucose 1-phosphate. Starch + Orthophosphate <=> Amylose + D-Glucose 1-phosphate (R02111, EC 2.4.1.1). Catalysed by glycogen phosphorylase: glgP (BSUB_03284); pullulanase: amyX (BSUB_03184).
(2) D-Glucose 1-phosphate <=> D-Glucose 6-phosphate (R08639, EC 5.4.2.2). Catalysed by phosphoglucomutase: pgcA (BSUB_01026).

CDP-Abe biosynthesis, Glc-1P => CDP-Abe (module M01030, partly present)
(1) D-Glucose 1-phosphate <=> CDP-glucose. CTP + D-Glucose 1-phosphate <=> Diphosphate + CDP-glucose (R00956, EC 2.7.7.33). Catalysed by glucose-1-phosphate cytidylyltransferase: yfnH (BSUB_00801).
(2) CDP-glucose <=> CDP-4-dehydro-6-deoxy-D-glucose. CDP-glucose <=> CDP-4-dehydro-6-deoxy-D-glucose + H2O (R02426, EC 4.2.1.45). Catalysed by CDP-glucose 4,6-dehydratase: yfnG (BSUB_00802).
(3) CDP-4-dehydro-6-deoxy-D-glucose <=> CDP-4-dehydro-3,6-dideoxy-D-glucose. Reaction R03391 or R03392. No gene is listed for this step.
(4) CDP-4-dehydro-3,6-dideoxy-D-glucose <=> CDP-abequose. Reaction R08711. No gene is listed for this step.

Further reactions
* Propenoyl-CoA <=> Propanoyl-CoA. Propanoyl-CoA + NADP+ <=> Propenoyl-CoA + NADPH + H+ (R00919, EC 1.3.1.-). Catalysed by acrylyl-CoA reductase (NADPH): yhfP (BSUB_01129).
* Propanoyl-CoA <=> (S)-Methylmalonyl-CoA. ATP + Propanoyl-CoA + HCO3- <=> ADP + Orthophosphate + (S)-Methylmalonyl-CoA (R01859, EC 6.4.1.3). Catalysed by propionyl-CoA carboxylase beta subunit: yqjD (BSUB_02565).
* (S)-Methylmalonyl-CoA <=> (R)-Methylmalonyl-CoA. (R)-Methylmalonyl-CoA <=> (S)-Methylmalonyl-CoA (R02765, EC 5.1.99.1). Catalysed by methylmalonyl-CoA/ethylmalonyl-CoA epimerase: yqjC (BSUB_02566).
* Catechol <=> 2-Hydroxymuconate semialdehyde. Catechol + Oxygen <=> 2-Hydroxymuconate semialdehyde (R00816, EC 1.13.11.2). Catalysed by catechol 2,3-dioxygenase: catE (BSUB_00899).
* 2-Hydroxymuconate <=> gamma-Oxalocrotonate (R03966, EC 5.3.2.6). Catalysed by 4-oxalocrotonate tautomerase: ywhB (BSUB_03989).
* 4-Methylcatechol <=> 2-Hydroxy-5-methyl-cis,cis-muconic semialdehyde. 4-Methylcatechol + Oxygen <=> 2-Hydroxy-5-methyl-cis,cis-muconic semialdehyde (R05295, EC 1.13.11.2). Catalysed by catechol 2,3-dioxygenase: catE.
* 2-Hydroxy-5-methyl-cis,cis-muconate <=> 2-Oxo-5-methyl-cis-muconate (R05389, EC 5.3.2.6). Catalysed by 4-oxalocrotonate tautomerase: ywhB.
* 3-Oxo-OPC8-CoA <=> OPC6-CoA. OPC6-CoA + Acetyl-CoA <=> CoA + 3-Oxo-OPC8-CoA (R07891, EC 2.3.1.16). Catalysed by acetyl-CoA acyltransferase: fadA.
* 3-Oxo-OPC6-CoA <=> OPC4-CoA. OPC4-CoA + Acetyl-CoA <=> CoA + 3-Oxo-OPC6-CoA (R07895, EC 2.3.1.16). Catalysed by acetyl-CoA acyltransferase: fadA.
* 3-Oxo-OPC4-CoA <=> (+)-7-Isojasmonic acid CoA. (+)-7-Isojasmonic acid CoA + Acetyl-CoA <=> CoA + 3-Oxo-OPC4-CoA (R07899, EC 2.3.1.16). Catalysed by acetyl-CoA acyltransferase: fadA.
* Pyruvate <=> Oxaloacetate. ATP + Pyruvate + HCO3- <=> ADP + Orthophosphate + Oxaloacetate (R00344, EC 6.4.1.1). Catalysed by pyruvate carboxylase: pycA (BSUB_01615).
* (2S)-Ethylmalonyl-CoA <=> (2R)-Ethylmalonyl-CoA (R09979, EC 5.1.99.1). Catalysed by methylmalonyl-CoA/ethylmalonyl-CoA epimerase: yqjC.
* 2-Oxoglutarate <=> L-Glutamate. L-Glutamate + NADP+ + H2O <=> 2-Oxoglutarate + Ammonia + NADPH + H+ (R00248, EC 1.4.1.13). Catalysed by glutamate synthase (NADPH) large chain: gltA (BSUB_01984); glutamate synthase (NADPH) small chain: gltB (BSUB_01983).
* D-Erythrose 4-phosphate + Glycerone phosphate <=> Sedoheptulose 1,7-bisphosphate. Sedoheptulose 1,7-bisphosphate <=> Glycerone phosphate + D-Erythrose 4-phosphate (R01829, EC 4.1.2.13). Catalysed by fructose-bisphosphate aldolase, class II: fbaA.
* Geranylgeranyl diphosphate <=> Prephytoene diphosphate. 2 Geranylgeranyl diphosphate <=> Diphosphate + Prephytoene diphosphate (R02065, EC 2.5.1.32). Catalysed by 15-cis-phytoene synthase: yisP (BSUB_01178).
* Prephytoene diphosphate <=> 15-cis-Phytoene. Prephytoene diphosphate <=> Diphosphate + 15-cis-Phytoene (R04218, EC 2.5.1.32). Catalysed by 15-cis-phytoene synthase: yisP.
* trans-Anhydromevalonate 5-phosphate <=> Isopentenyl phosphate. trans-Anhydromevalonate 5-phosphate <=> Isopentenyl phosphate + CO2 (R12895, EC 4.1.1.126). Catalysed by flavin prenyltransferase: ubiX (BSUB_00412).
* 5-Aminopentanoate <=> 5-Oxopentanoate. 5-Aminopentanoate + 2-Oxoglutarate <=> 5-Oxopentanoate + L-Glutamate (R02274, EC 2.6.1.48). Catalysed by 4-aminobutyrate aminotransferase / (S)-3-amino-2-methylpropionate transaminase / 5-aminovalerate transaminase: gabT.
* 5-Oxopentanoate <=> Glutarate. 5-Oxopentanoate + NAD+ + H2O <=> Glutarate + NADH + H+ (R02401, EC 1.2.1.20). Catalysed by succinate-semialdehyde dehydrogenase / glutarate-semialdehyde dehydrogenase: gabD.
* L-Lysine <=> D-Lysine (R00460, EC 5.1.1.10). Catalysed by amino-acid racemase: racX (BSUB_03671).
* Hydroxypyruvate <=> D-Glycerate. D-Glycerate + NAD+ <=> Hydroxypyruvate + NADH + H+ (R01388, EC 1.1.1.81). Catalysed by glyoxylate/hydroxypyruvate/2-ketogluconate reductase: yvcT (BSUB_03697).
* D-Glycerate <=> 2-Phospho-D-glycerate. D-Glycerate + ATP <=> 2-Phospho-D-glycerate + ADP (R08572, EC 2.7.1.165). Catalysed by glycerate 2-kinase: glxK (BSUB_04247).
* Glycolate + Oxygen <=> Glyoxylate + Hydrogen peroxide (R00475, EC 1.1.3.15). Catalysed by glycolate dehydrogenase FAD-linked subunit: glcD (BSUB_03056); glycolate dehydrogenase iron-sulfur subunit: glcF (BSUB_03057).
* Hydroxypyruvate <=> D-Glycerate. D-Glycerate + NADP+ <=> Hydroxypyruvate + NADPH + H+ (R01392, EC 1.1.1.79, 1.1.1.81). Catalysed by glyoxylate/hydroxypyruvate/2-ketogluconate reductase: yvcT.
* Uridine <=> alpha-D-Ribose 1-phosphate. Uridine + Orthophosphate <=> Uracil + alpha-D-Ribose 1-phosphate (R01876, EC 2.4.2.2). Catalysed by pyrimidine-nucleoside phosphorylase: pdp (BSUB_04182).
* 4-Hydroxy-3-polyprenylbenzoate <=> 2-Polyprenylphenol. 2-Polyprenylphenol + CO2 <=> 4-Hydroxy-3-polyprenylbenzoate (R04985, EC 4.1.1.98). Catalysed by flavin prenyltransferase: ubiX.
* 2-Methoxy-6-all-trans-polyprenyl-1,4-benzoquinol <=> 5-Methoxy-2-methyl-3-(all-trans-polyprenyl)benzene-1,4-diol. S-Adenosyl-L-methionine + 2-Methoxy-6-all-trans-polyprenyl-1,4-benzoquinol <=> S-Adenosyl-L-homocysteine + 5-Methoxy-2-methyl-3-(all-trans-polyprenyl)benzene-1,4-diol (R09737, EC 2.1.1.201). Catalysed by demethylmenaquinone methyltransferase / 2-methoxy-6-polyprenyl-1,4-benzoquinol methylase: menH.
* UDP-glucose <=> UDP-glucuronate. UDP-glucose + H2O + 2 NAD+ <=> UDP-glucuronate + 2 NADH + 2 H+ (R00286, EC 1.1.1.22). Catalysed by UDPglucose 6-dehydrogenase: ytcA (BSUB_03276), tuaD (BSUB_03789), ugd (BSUB_03856).
* Xylitol <=> D-Xylulose. Xylitol + NAD+ <=> D-Xylulose + NADH + H+ (R01896, EC 1.1.1.14). Catalysed by L-iditol 2-dehydrogenase: gutB (BSUB_00682).
* D-Xylulose <=> D-Xylulose 5-phosphate. ATP + D-Xylulose <=> ADP + D-Xylulose 5-phosphate (R01639, EC 2.7.1.17). Catalysed by xylulokinase: xylB (BSUB_01893).
* Cob(II)yrinate a,c diamide <=> Adenosyl cobyrinate a,c diamide. 2 ATP + 2 Cob(II)yrinate a,c diamide + [Reduced NADPH---hemoprotein reductase] <=> 2 Triphosphate + 2 Adenosyl cobyrinate a,c diamide + [Oxidized NADPH---hemoprotein reductase] (R12184, EC 2.5.1.17). Catalysed by cob(I)alamin adenosyltransferase: yvqK (BSUB_03540).
* (3S)-3-Hydroxyadipyl-CoA <=> 3-Oxoadipyl-CoA. (3S)-3-Hydroxyadipyl-CoA + NAD+ <=> 3-Oxoadipyl-CoA + NADH + H+ (R06941, EC 1.1.1.157). Catalysed by 3-hydroxybutyryl-CoA dehydrogenase: mmgB (BSUB_02590).
* 3-Oxoadipyl-CoA <=> Succinyl-CoA. Succinyl-CoA + Acetyl-CoA <=> CoA + 3-Oxoadipyl-CoA (R00829, EC 2.3.1.16). Catalysed by acetyl-CoA acyltransferase: fadA.
* D-Fructose 6-phosphate <=> D-Mannose 6-phosphate. D-Mannose 6-phosphate <=> D-Fructose 6-phosphate (R00772, EC 5.3.1.8). Catalysed by mannose-6-phosphate isomerase: gmuF (BSUB_00645), manA (BSUB_01309), yvyI (BSUB_03812).
* Oxaloacetate <=> L-Aspartate. L-Aspartate + 2-Oxoglutarate <=> Oxaloacetate + L-Glutamate (R00355, EC 2.6.1.1). Catalysed by aspartate aminotransferase: aspB; aspartate aminotransferase: yhdR.
* N-Acetyl-L-citrulline <=> L-Citrulline. N-Acetyl-L-citrulline + H2O <=> Acetate + L-Citrulline (R09107, EC 3.5.1.16). Catalysed by acetylornithine deacetylase: yodQ.
* Anthraniloyl-CoA <=> 2-Methylquinolin-4-ol. Anthraniloyl-CoA + 2 Malonyl-CoA <=> 2-Methylquinolin-4-ol + 3 CO2 + 3 CoA (R12049, EC 2.3.1.-). Catalysed by acyl carrier protein: acpA (BSUB_01723).
* Indoleglycerol phosphate <=> Indole. Indoleglycerol phosphate <=> Indole + D-Glyceraldehyde 3-phosphate (R02340, EC 4.2.1.20). Catalysed by tryptophan synthase alpha chain: trpA; tryptophan synthase beta chain: trpB.
* Acetate <=> Acetyl-CoA. ATP + Acetate + CoA <=> AMP + Diphosphate + Acetyl-CoA (R00235, EC 6.2.1.1). Catalysed by acetyl-CoA synthetase: ytcI (BSUB_03146), acsA (BSUB_03160).
* 5,10-Methylenetetrahydrofolate <=> 5-Methyltetrahydrofolate. 5-Methyltetrahydrofolate + NAD+ <=> 5,10-Methylenetetrahydrofolate + NADH + H+ (R07168, EC 1.5.1.54). Catalysed by methionine synthase / methylenetetrahydrofolate reductase (NADH): yitJ.
* 2-Oxo-3-hydroxy-4-phosphobutanoate <=> O-Phospho-4-hydroxy-L-threonine. O-Phospho-4-hydroxy-L-threonine + 2-Oxoglutarate <=> 2-Oxo-3-hydroxy-4-phosphobutanoate + L-Glutamate (R05085, EC 2.6.1.52). Catalysed by phosphoserine aminotransferase: serC.
* L-4-Hydroxyphenylglycine + L-Arginine + L-Serine <=> Nocardicin G. 5 ATP + 3 L-4-Hydroxyphenylglycine + L-Arginine + L-Serine + H2O <=> 5 AMP + 5 Diphosphate + Nocardicin G + L-4-Hydroxyphenylglycyl-L-arginine (R10880). Catalysed by MbtH protein: BSUB_03413.
* Thiamin monophosphate <=> Thiamine. Thiamin monophosphate + H2O <=> Thiamine + Orthophosphate (R02135, EC 3.1.3.1, 3.1.3.100). Catalysed by alkaline phosphatase: phoB, phoA; ribosome biogenesis GTPase / thiamine phosphate phosphatase: cpgA (BSUB_01709).
* Thiamine <=> Thiamin diphosphate. ATP + Thiamine <=> AMP + Thiamin diphosphate (R00619, EC 2.7.6.2). Catalysed by thiamine pyrophosphokinase: thiN (BSUB_01711).
* 2-trans,6-trans-Farnesal <=> Farnesoic acid. 2-trans,6-trans-Farnesal + NAD+ + H2O <=> Farnesoic acid + NADH + H+ (R08146, EC 1.2.1.3). Catalysed by aldehyde dehydrogenase (NAD+): dhaS (BSUB_02078), ywdH (BSUB_04032), aldY (BSUB_04122), aldX (BSUB_04228).
* L-Threonine <=> 2-Oxobutanoate. L-Threonine <=> 2-Oxobutanoate + Ammonia (R00996, EC 4.3.1.19). Catalysed by threonine dehydratase: ilvA (BSUB_02342).
* Pimelate <=> Pimeloyl-CoA. ATP + Pimelate + CoA <=> AMP + Diphosphate + Pimeloyl-CoA (R03209, EC 6.2.1.14). Catalysed by 6-carboxyhexanoate--CoA ligase: bioW (BSUB_03213).
* 7,8-Dihydroneopterin 3'-triphosphate <=> 6-Pyruvoyltetrahydropterin. 7,8-Dihydroneopterin 3'-triphosphate <=> 6-Pyruvoyltetrahydropterin + Triphosphate (R04286, EC 4.2.3.12). Catalysed by 6-pyruvoyltetrahydropterin/6-carboxytetrahydropterin synthase: queD.
* Ammonia <=> L-Glutamine. ATP + L-Glutamate + Ammonia <=> ADP + Orthophosphate + L-Glutamine (R00253, EC 6.3.1.2). Catalysed by glutamine synthetase: glnA (BSUB_01877).
* L-Arginine <=> L-Ornithine + Urea. L-Arginine + H2O <=> L-Ornithine + Urea (R00551, EC 3.5.3.1). Catalysed by arginase: argI (BSUB_04279).
* L-Tyrosine <=> 3-(4-Hydroxyphenyl)pyruvate. L-Tyrosine + H2O + Oxygen <=> 3-(4-Hydroxyphenyl)pyruvate + Ammonia + Hydrogen peroxide (R00729, EC 1.4.3.2). Catalysed by L-amino-acid oxidase: yobN (BSUB_02048).
* Propanoyl-CoA <=> Propenoyl-CoA. Electron-transferring flavoprotein + Propanoyl-CoA <=> Reduced electron-transferring flavoprotein + Propenoyl-CoA (R04432, EC 1.3.8.1). Catalysed by butyryl-CoA dehydrogenase: acdA.
* 3-Oxopropanoate <=> Acetyl-CoA. 3-Oxopropanoate + CoA + NAD+ <=> Acetyl-CoA + CO2 + NADH + H+ (R00705, EC 1.2.1.18, 1.2.1.27). Catalysed by malonate-semialdehyde dehydrogenase (acetylating) / methylmalonate-semialdehyde dehydrogenase: mmsA (BSUB_04218).
* 3-Oxopropanoate <=> Acetyl-CoA. 3-Oxopropanoate + CoA + NADP+ <=> Acetyl-CoA + CO2 + NADPH + H+ (R00706, EC 1.2.1.18). Catalysed by malonate-semialdehyde dehydrogenase (acetylating) / methylmalonate-semialdehyde dehydrogenase: mmsA.
* O-Phospho-L-homoserine <=> L-Threonine. O-Phospho-L-homoserine + H2O <=> L-Threonine + Orthophosphate (R01466, EC 4.2.3.1). Catalysed by threonine synthase: thrC (BSUB_03443).
* Reduced FMN <=> FMN. Reduced FMN + NAD+ <=> FMN + NADH + H+ (R05705, EC 1.5.1.39). Catalysed by FMN reductase [NAD(P)H]: ycnD (BSUB_00437).
* L-Ribulose 5-phosphate <=> D-Xylulose 5-phosphate (R05850, EC 5.1.3.4). Catalysed by L-ribulose-5-phosphate 4-epimerase: araD (BSUB_03066).
* Long-chain acyl-[acyl-carrier protein] <=> Pimeloyl-[acyl-carrier protein]. Long-chain acyl-[acyl-carrier protein] + 2 Reduced flavodoxin + 3 Oxygen <=> Pimeloyl-[acyl-carrier protein] + n-Alkanal + 2 Oxidized flavodoxin + 3 H2O (R10123, EC 1.14.14.46). Catalysed by pimeloyl-[acyl-carrier protein] synthase: bioI (BSUB_03208).
* Acetoacetate <=> (R)-3-Hydroxybutanoate. (R)-3-Hydroxybutanoate + NAD+ <=> Acetoacetate + NADH + H+ (R01361, EC 1.1.1.30). Catalysed by 3-hydroxybutyrate dehydrogenase: yxjF (BSUB_04137).
* L-Serine <=> Pyruvate. L-Serine <=> Pyruvate + Ammonia (R00220, EC 4.3.1.17, 4.3.1.19). Catalysed by L-serine dehydratase: sdaAB (BSUB_01716), sdaAA (BSUB_01717); threonine dehydratase: ilvA.
* 3-Aminopropanal <=> beta-Alanine. 3-Aminopropanal + NAD+ + H2O <=> beta-Alanine + NADH + H+ (R00904, EC 1.2.1.3). Catalysed by aldehyde dehydrogenase (NAD+): dhaS, ywdH, aldY, aldX.
* 8-Amino-7-(carboxyamino)nonanoate <=> Dethiobiotin. 8-Amino-7-(carboxyamino)nonanoate + ATP <=> Dethiobiotin + ADP + Orthophosphate (R12934, EC 6.3.3.3). Catalysed by dethiobiotin synthetase: bioD.
* Decaprenol phosphate + UDP-N-acetyl-D-glucosamine <=> GlcNAc-pyrophosphoryldecaprenol. UDP-N-acetyl-D-glucosamine + Decaprenol phosphate <=> UMP + GlcNAc-pyrophosphoryldecaprenol (R12075, EC 2.7.8.35). Catalysed by UDP-GlcNAc:undecaprenyl-phosphate/decaprenyl-phosphate GlcNAc-1-phosphate transferase: tagO (BSUB_03784).
* S-Adenosyl-L-methionine <=> S-Adenosyl-L-homocysteine. S-Adenosyl-L-methionine + DNA cytosine <=> S-Adenosyl-L-homocysteine + 5-Methylcytosine in DNA (R04858, EC 2.1.1.37). Catalysed by DNA (cytosine-5)-methyltransferase 1: ydiO (BSUB_00673), ydiP (BSUB_00674), mtbP (BSUB_02182).
* 1D-myo-Inositol 3-phosphate <=> myo-Inositol. 1D-myo-Inositol 3-phosphate + H2O <=> myo-Inositol + Orthophosphate (R01187, EC 3.1.3.25). Catalysed by myo-inositol-1(or 4)-monophosphatase: suhB (BSUB_01596).
* N4-Acetylaminobutanal <=> 4-Acetamidobutanoate. N4-Acetylaminobutanal + NAD+ + H2O <=> 4-Acetamidobutanoate + NADH + H+ (R05050, EC 1.2.1.3). Catalysed by aldehyde dehydrogenase (NAD+): dhaS, ywdH, aldY, aldX.
* 1-Acyl-sn-glycerol 3-phosphate <=> Phosphatidate. Phosphatidate + CoA <=> 1-Acyl-sn-glycerol 3-phosphate + Acyl-CoA (R02241, EC 2.3.1.51). Catalysed by 1-acyl-sn-glycerol-3-phosphate acyltransferase: plsC (BSUB_01049).
* [Lipoyl-carrier protein E2]-N6-octanoyl-L-lysine <=> Enzyme N6-(dihydrolipoyl)lysine. [Lipoyl-carrier protein E2]-N6-octanoyl-L-lysine + [Fe-S] cluster scaffold protein carrying a [4Fe-4S]2+ cluster + 2 S-Adenosyl-L-methionine + 2 Reduced [2Fe-2S] ferredoxin + 8 H+ <=> Enzyme N6-(dihydrolipoyl)lysine + [Fe-S] cluster scaffold protein + 2 Hydrogen sulfide + 4 Fe2+ + 2 L-Methionine + 2 5'-Deoxyadenosine + 2 Oxidized [2Fe-2S] ferredoxin (R12423, EC 2.8.1.8). Catalysed by lipoyl synthase: lipA.
* 2,5-Dioxopentanoate <=> 2-Oxoglutarate. 2,5-Dioxopentanoate + NADP+ + H2O <=> 2-Oxoglutarate + NADPH + H+ (R00264, EC 1.2.1.3). Catalysed by aldehyde dehydrogenase (NAD+): dhaS, ywdH, aldY, aldX.
* alpha-D-Glucose 6-phosphate <=> D-Glucose 1-phosphate. D-Glucose 1-phosphate <=> alpha-D-Glucose 6-phosphate (R00959, EC 5.4.2.2). Catalysed by phosphoglucomutase: pgcA.
* Digalacturonate <=> D-Galacturonate. Digalacturonate + H2O <=> 2 D-Galacturonate (R07413, EC 3.2.1.67). Catalysed by galacturan 1,4-alpha-galacturonidase: lplD (BSUB_00786).
* L-Ornithine <=> D-Ornithine (R00672, EC 5.1.1.10). Catalysed by amino-acid racemase: racX.
* L-Arogenate <=> L-Phenylalanine. L-Arogenate <=> L-Phenylalanine + H2O + CO2 (R00691, EC 4.2.1.51). Catalysed by prephenate dehydratase: pheA.
* L-Glutamate 5-semialdehyde <=> L-Glutamate. L-Glutamate 5-semialdehyde + NADP+ + H2O <=> L-Glutamate + NADPH + H+ (R13148, EC 1.2.1.88). Catalysed by 1-pyrroline-5-carboxylate dehydrogenase: putC (BSUB_00370), rocA (BSUB_04014).
* Nitrate <=> Nitrite. Nitrate + Hydroquinone <=> Nitrite + Quinone + H2O (R09497, EC 1.7.5.1). Catalysed by nitrate reductase / nitrite oxidoreductase, alpha subunit: narG; nitrate reductase / nitrite oxidoreductase, beta subunit: narH; nitrate reductase gamma subunit: narI.
* UDP-N-acetyl-alpha-D-glucosamine <=> UDP-N-acetyl-D-mannosamine (R00420, EC 5.1.3.14). Catalysed by UDP-N-acetylglucosamine 2-epimerase (non-hydrolysing): mnaA (BSUB_03797).
* Hexadecanoic acid <=> Palmitoyl-CoA. ATP + Hexadecanoic acid + CoA <=> AMP + Palmitoyl-CoA + Diphosphate (R01280, EC 6.2.1.3). Catalysed by long-chain-fatty-acid---CoA ligase: lcfB (BSUB_01124), lcfA (BSUB_03044).
* D-Ribose 5-phosphate <=> 5-Phospho-alpha-D-ribose 1-diphosphate. ATP + D-Ribose 5-phosphate <=> AMP + 5-Phospho-alpha-D-ribose 1-diphosphate (R01049, EC 2.7.6.1). Catalysed by ribose-phosphate pyrophosphokinase: prs (BSUB_00062).
* D-Ribose 5-phosphate + D-Glyceraldehyde 3-phosphate + L-Glutamine <=> Pyridoxal phosphate. D-Ribose 5-phosphate + D-Glyceraldehyde 3-phosphate + L-Glutamine <=> Pyridoxal phosphate + L-Glutamate + 3 H2O + Orthophosphate (R10089, EC 4.3.3.6). Catalysed by pyridoxal 5'-phosphate synthase pdxS subunit: pdxS (BSUB_00016); pyridoxal 5'-phosphate synthase pdxT subunit: pdxT (BSUB_00017).
* 2-Oxoadipate <=> Glutaryl-CoA. 2-Oxoadipate + CoA + NAD+ <=> Glutaryl-CoA + CO2 + NADH + H+ (R01933, EC 1.2.1.-). Catalysed by dihydrolipoyl dehydrogenase: acoL, pdhD, lpdV; 2-oxoglutarate dehydrogenase E2 component (dihydrolipoamide succinyltransferase): odhB.
* Malonyl-[acyl-carrier protein] + Hexadecanoyl-[acp] <=> 3-Oxostearoyl-[acp]. Hexadecanoyl-[acp] + Malonyl-[acyl-carrier protein] <=> 3-Oxostearoyl-[acp] + Acyl-carrier protein + CO2 (R07762, EC 2.3.1.179). Catalysed by 3-oxoacyl-[acyl-carrier-protein] synthase II: fabF.
* 3-Oxostearoyl-[acp] <=> (3R)-3-Hydroxyoctadecanoyl-[acyl-carrier protein]. 3-Oxostearoyl-[acp] + NADPH + H+ <=> (3R)-3-Hydroxyoctadecanoyl-[acyl-carrier protein] + NADP+ (R07763, EC 1.1.1.100). Catalysed by 3-oxoacyl-[acyl-carrier protein] reductase: fabG, ymfI, ytkK, yusR.
* (3R)-3-Hydroxyoctadecanoyl-[acyl-carrier protein] <=> (2E)-Octadecenoyl-[acp]. (3R)-3-Hydroxyoctadecanoyl-[acyl-carrier protein] <=> (2E)-Octadecenoyl-[acp] + H2O (R07764, EC 2.3.1.-, 4.2.1.-). Catalysed by 3-hydroxyacyl-[acyl-carrier-protein] dehydratase: ycsD, fabZ.
* (2E)-Octadecenoyl-[acp] <=> Octadecanoyl-[acyl-carrier protein]. (2E)-Octadecenoyl-[acp] + NADH + H+ <=> Octadecanoyl-[acyl-carrier protein] + NAD+ (R07765, EC 1.3.1.9). Catalysed by enoyl-[acyl-carrier protein] reductase I: fabI.
* Octanoic acid <=> [Lipoyl-carrier protein E2]-N6-octanoyl-L-lysine. ATP + Octanoic acid + Lipoyl-carrier protein E2 <=> [Lipoyl-carrier protein E2]-N6-octanoyl-L-lysine + AMP + Diphosphate (R12429, EC 6.3.1.20). Catalysed by lipoate---protein ligase: lplJ (BSUB_01122).
* Retinol <=> Retinal. Retinol + NAD+ <=> Retinal + NADH + H+ (R02124, EC 1.1.1.1). Catalysed by S-(hydroxymethyl)glutathione dehydrogenase / alcohol dehydrogenase: adhB (BSUB_02878).
* CoA <=> Acyl-carrier protein. CoA + Apo-[acyl-carrier protein] <=> Adenosine 3',5'-bisphosphate + Acyl-carrier protein (R01625, EC 2.7.8.7, 2.7.8.-). Catalysed by holo-[acyl-carrier protein] synthase: acpS (BSUB_00505); 4'-phosphopantetheinyl transferase: BSUB_00406.
* Butanoyl-CoA <=> Acetoacetyl-CoA. Butanoyl-CoA + Acetoacetate <=> Butanoic acid + Acetoacetyl-CoA (R01365, EC 2.8.3.9). Catalysed by acetate CoA/acetoacetate CoA-transferase alpha subunit: yodS (BSUB_02125); acetate CoA/acetoacetate CoA-transferase beta subunit: yodR (BSUB_02124).
* Acetoacetyl-CoA <=> Acetoacetate. Succinyl-CoA + Acetoacetate <=> Succinate + Acetoacetyl-CoA (R00410, EC 2.8.3.5). Catalysed by 3-oxoacid CoA-transferase subunit A: scoA (BSUB_04139); 3-oxoacid CoA-transferase subunit B: scoB (BSUB_04138).
* Acetoacetyl-CoA <=> Acetoacetate. Acetoacetyl-CoA + Acetate <=> Acetoacetate + Acetyl-CoA (R01359, EC 2.8.3.8). Catalysed by acetate CoA/acetoacetate CoA-transferase alpha subunit: yodS; acetate CoA/acetoacetate CoA-transferase beta subunit: yodR.
* Acetoacetyl-CoA <=> (S)-3-Hydroxybutanoyl-CoA. (S)-3-Hydroxybutanoyl-CoA + NADP+ <=> Acetoacetyl-CoA + NADPH + H+ (R01976, EC 1.1.1.157). Catalysed by 3-hydroxybutyryl-CoA dehydrogenase: mmgB.
* 3-Oxopropanoate <=> beta-Alanine. beta-Alanine + 2-Oxoglutarate <=> 3-Oxopropanoate + L-Glutamate (R00908, EC 2.6.1.19). Catalysed by 4-aminobutyrate aminotransferase / (S)-3-amino-2-methylpropionate transaminase / 5-aminovalerate transaminase: gabT.
* Propanoyl-CoA <=> Propanoyl phosphate. Propanoyl-CoA + Orthophosphate <=> Propanoyl phosphate + CoA (R00921, EC 2.3.1.8). Catalysed by phosphate acetyltransferase: pta.
* Propanoyl-CoA <=> 2-Methylacetoacetyl-CoA. Propanoyl-CoA + Acetyl-CoA <=> CoA + 2-Methylacetoacetyl-CoA (R00927, EC 2.3.1.16). Catalysed by acetyl-CoA acyltransferase: fadA.
* Propanoyl-CoA <=> Enzyme N6-(S-propyldihydrolipoyl)lysine. Propanoyl-CoA + Enzyme N6-(dihydrolipoyl)lysine <=> CoA + Enzyme N6-(S-propyldihydrolipoyl)lysine (R10998, EC 2.3.1.168). Catalysed by 2-oxoisovalerate dehydrogenase E2 component (dihydrolipoyl transacylase): bkdB.
* Fumarate <=> L-Aspartate. L-Aspartate <=> Fumarate + Ammonia (R00490, EC 4.3.1.1). Catalysed by aspartate ammonia-lyase: ansB (BSUB_02529).
* L-Glutamate <=> L-Glutamine. L-Glutamine + H2O <=> L-Glutamate + Ammonia (R00256, EC 3.5.1.2, 6.3.5.5). Catalysed by glutaminase: glsA (BSUB_00291), glsB (BSUB_01612); carbamoyl-phosphate synthase large subunit: carB, pyrAB; carbamoyl-phosphate synthase small subunit: carA, pyrAA; phosphoribosylformylglycinamidine synthase subunit PurQ / glutaminase: purQ.
* 2-Oxoglutaramate <=> 2-Oxoglutarate. 2-Oxoglutaramate + H2O <=> 2-Oxoglutarate + Ammonia (R00269, EC 3.5.1.3). Catalysed by omega-amidase: mtnU (BSUB_01477).
* L-Glutamate <=> D-Glutamate (R00260, EC 5.1.1.3). Catalysed by glutamate racemase: yrpC (BSUB_02861), racE (BSUB_03027).
* 2-Oxoglutarate <=> L-Glutamate. 2 L-Glutamate + NADP+ <=> L-Glutamine + 2-Oxoglutarate + NADPH + H+ (R00114, EC 1.4.1.13). Catalysed by glutamate synthase (NADPH) large chain: gltA; glutamate synthase (NADPH) small chain: gltB.
* L-Glutamate <=> (S)-1-Pyrroline-5-carboxylate. (S)-1-Pyrroline-5-carboxylate + NAD+ + 2 H2O <=> L-Glutamate + NADH + H+ (R00707, EC 1.2.1.88). Catalysed by 1-pyrroline-5-carboxylate dehydrogenase: putC, rocA.
* 2-Oxoglutarate <=> L-Glutamate. L-Glutamate + NAD+ + H2O <=> 2-Oxoglutarate + Ammonia + NADH + H+ (R00243, EC 1.4.1.2). Catalysed by glutamate dehydrogenase: gudB (BSUB_02465), rocG (BSUB_04015).
* Glyoxylate <=> Glycolate. Glycolate + NADP+ <=> Glyoxylate + NADPH + H+ (R00465, EC 1.1.1.79). Catalysed by glyoxylate/hydroxypyruvate/2-ketogluconate reductase: yvcT.
* (4R)-4-Hydroxy-2-oxoglutarate <=> L-erythro-4-Hydroxyglutamate. L-erythro-4-Hydroxyglutamate + 2-Oxoglutarate <=> (4R)-4-Hydroxy-2-oxoglutarate + L-Glutamate (R05052, EC 2.6.1.1). Catalysed by aspartate aminotransferase: aspB; aspartate aminotransferase: yhdR.
* L-erythro-4-Hydroxyglutamate <=> L-1-Pyrroline-3-hydroxy-5-carboxylate. L-1-Pyrroline-3-hydroxy-5-carboxylate + NAD+ + 2 H2O <=> L-erythro-4-Hydroxyglutamate + NADH + H+ (R04444, EC 1.2.1.88). Catalysed by 1-pyrroline-5-carboxylate dehydrogenase: putC, rocA.
* L-erythro-4-Hydroxyglutamate <=> L-1-Pyrroline-3-hydroxy-5-carboxylate. L-1-Pyrroline-3-hydroxy-5-carboxylate + NADP+ + 2 H2O <=> L-erythro-4-Hydroxyglutamate + NADPH + H+ (R04445, EC 1.2.1.88). Catalysed by 1-pyrroline-5-carboxylate dehydrogenase: putC, rocA.
